Pyrimidine metabolism in an organism or community that the file does not name
Subsystem of SRR9220025.asm1 (Gibbons-Lab/2021_microbiome_course_data), a genome-scale metabolic model of an organism or community that the file does not name. It holds 7 reactions and 5 genes.
The model file names no subsystems; reactions are grouped by the subsystem or pathway that their identifiers have in BiGG, VMH, KEGG or MetaCyc, so a group may be only a fragment of its pathway.

- DCMP + H2O + H+ -> DUMP + Ammonium in the cytosol. DCMP deaminase (EC 3.5.4.12), encoded by k141_29_22. Rhea 22924, 22925; KEGG R01663; MetaNetX MNXR97185.
- Cytosine + Alpha-D-Ribose 1-phosphate <-> Cytidine + Phosphate in the cytosol. Pyrimidine-nucleoside phosphorylase (cytosine) (EC 2.4.2.2), encoded by k141_53_104. KEGG R02296; MetaNetX MNXR103376.
- Cytidine + ITP -> CMP + H+ + IDP in the cytosol. ITP:cytidine 5'-phosphotransferase (EC 2.7.1.48), encoded by k141_65_8. KEGG R00962; MetaNetX MNXR100885.
- H+ + IDP + Phosphoenolpyruvate -> ITP + Pyruvate in the cytosol. Pyruvate kinase(5) (EC 2.7.1.40), encoded by k141_7_52. KEGG R00724; MetaNetX MNXR103374.
- ITP + Uridine -> H+ + IDP + UMP in the cytosol. Uridine kinase (ITP:Uridine) (EC 2.7.1.48), encoded by k141_65_8. KEGG R00970; MetaNetX MNXR105164.
- CTP + Reduced FMN -> DCTP + FMN C17H19N4O9P + H2O in the cytosol. RNTR3_2, encoded by k141_35_6.
- Reduced FMN + UTP -> DUTP + FMN C17H19N4O9P + H2O in the cytosol. RNTR4_2, encoded by k141_35_6.

Genes: k141_29_22, k141_65_8, k141_7_52, k141_53_104, k141_35_6